# Cardiolipin Biosynthesis CL(i-13:0/i-12:0/i-19:0/i-19:0) (SMP0057130, PW058051)

Organism: Homo sapiens
Category: Metabolite Pathway / Disease

## Description
Cardiolipin (CL) is an important component of the inner mitochondrial membrane where it constitutes about 20% of the total lipid composition. It is essential for the optimal function of numerous enzymes that are involved in mitochondrial energy metabolism. (Wikipedia) Cardiolipin biosynthesis occurs mainly in the mitochondria, but there also exists an alternative synthesis route for CDP-diacylglycerol that takes place in the endoplasmic reticulum. This second route may supplement this pathway. All membrane-localized enzymes are coloured dark green in the image. First, dihydroxyacetone phosphate (or glycerone phosphate) from glycolysis is used by the cytosolic enzyme glycerol-3-phosphate dehydrogenase [NAD(+)] to synthesize sn-glycerol 3-phosphate. Second, the mitochondrial outer membrane enzyme glycerol-3-phosphate acyltransferase esterifies an acyl-group to the sn-1 position of sn-glycerol 3-phosphate to form 1-acyl-sn-glycerol 3-phosphate (lysophosphatidic acid or LPA). Third, the enzyme 1-acyl-sn-glycerol-3-phosphate acyltransferase converts LPA into phosphatidic acid (PA or 1,2-diacyl-sn-glycerol 3-phosphate) by esterifying an acyl-group to the sn-2 position of the glycerol backbone. PA is then transferred to the inner mitochondrial membrane to continue cardiolipin synthesis. Fourth, magnesium-dependent phosphatidate cytidylyltransferase catalyzes the conversion of PA into CDP-diacylglycerol. Fifth, CDP-diacylglycerol--glycerol-3-phosphate 3-phosphatidyltransferase synthesizes phosphatidylglycerophosphate (PGP). Sixth, phosphatidylglycerophosphatase and protein-tyrosine phosphatase dephosphorylates PGP to form phosphatidylglycerol (PG). Last, cardiolipin synthase catalyzes the synthesis of cardiolipin by transferring a phosphatidyl group from a second CDP-diacylglycerol to PG. It requires a divalent metal cation cofactor. Newly synthesized cardiolipins undergo remodeling, a process carried out by the enzyme tafazzin. A mutated tafazzin gene disrupts this post-synthetic remodeling and causes Barth syndrome (BTHS), an X-linked human disease (PMID: 16973164). BTHS patients seem to lack acyl specificity and consequently, many potential cardiolipin species can exist (PMID: 16226238).

## Reactions
1. NADH + Dihydroxyacetone phosphate + Hydrogen Ion => NAD + Glycerol 3-phosphate; catalyst: Glycerol-3-phosphate dehydrogenase [NAD(+)], cytoplasmic (GPD1)
2. Isotridecanoyl-CoA + Glycerol 3-phosphate => Coenzyme A + LPA(i-13:0/0:0); catalyst: Glycerol-3-phosphate acyltransferase 1, mitochondrial (GPAM)
3. LPA(i-13:0/0:0) + Isododecanoyl-CoA => Coenzyme A + PA(i-13:0/i-12:0); catalyst: 1-acyl-sn-glycerol-3-phosphate acyltransferase epsilon (AGPAT5)
4. Cytidine triphosphate + PA(i-13:0/i-12:0) => CDP-DG(i-13:0/i-12:0) + Pyrophosphate; catalyst: Phosphatidate cytidylyltransferase 2 (CDS2); EC 2.7.7.41
5. CDP-DG(i-13:0/i-12:0) + Glycerol 3-phosphate => Cytidine monophosphate + PGP(i-13:0/i-12:0); catalyst: CDP-diacylglycerol--glycerol-3-phosphate 3-phosphatidyltransferase, mitochondrial (PGS1); EC 2.7.8.5
6. Water + PGP(i-13:0/i-12:0) => PG(i-13:0/i-12:0) + Phosphate; catalyst: Phosphatidylglycerophosphatase and protein-tyrosine phosphatase 1 (PTPMT1)
7. CDP-DG(i-19:0/i-19:0) + PG(i-13:0/i-12:0) => Cytidine monophosphate + CL(i-13:0/i-12:0/i-19:0/i-19:0); catalyst: Cardiolipin synthase (CRLS1)

## Linked pathways
Glycolysis via Dihydroxyacetone phosphate

## Proteins
Phosphatidate cytidylyltransferase 2 (CDS2, O95674); Cardiolipin synthase (CRLS1, Q9UJA2); CDP-diacylglycerol--glycerol-3-phosphate 3-phosphatidyltransferase, mitochondrial (PGS1, Q32NB8); Glycerol-3-phosphate acyltransferase 1, mitochondrial (GPAM, Q9HCL2); Glycerol-3-phosphate dehydrogenase [NAD(+)], cytoplasmic (GPD1, P21695); Phosphatidylglycerophosphatase and protein-tyrosine phosphatase 1 (PTPMT1, Q8WUK0); 1-acyl-sn-glycerol-3-phosphate acyltransferase epsilon (AGPAT5, Q9NUQ2)

## Metabolites
CDP-DG(i-13:0/i-12:0); CDP-DG(i-19:0/i-19:0); CL(i-13:0/i-12:0/i-19:0/i-19:0); Coenzyme A; Cytidine monophosphate; Cytidine triphosphate; Dihydroxyacetone phosphate; Glycerol 3-phosphate; Hydrogen Ion; Isododecanoyl-CoA; Isotridecanoyl-CoA; LPA(i-13:0/0:0); NAD; NADH; PA(i-13:0/i-12:0); PG(i-13:0/i-12:0); PGP(i-13:0/i-12:0); Phosphate; Pyrophosphate; Water

## References
PMID 16678169, PMID 21173190, PMID 22409430, PMID 18238778, PMID 16460752, PMID 24549054, PMID 7772607, PMID 14702039, PMID 17974005